blankName (saracardoso/Metabolic_Models): Prostaglandin biosynthesis
Organism: Homo sapiens
61 reactions and 39 genes.

reaction | equation | compartment | EC | gene rule | PMID
MAR01305 | arachidonate + 2 O2 → prostaglandin G2 | endoplasmic reticulum | 1.14.99.1 | PTGS2 or PTGS1 | 4521806, 4776443 Closed in the default model.
MAR01307 | 2 H+ + prostaglandin G2 → H2O + prostaglandin H2 | endoplasmic reticulum | 1.14.99.1 | PTGS2 or PTGS1 | 4514999 Closed in the default model.
MAR01308 | prostaglandin H2 → prostaglandin I2 | endoplasmic reticulum | 5.3.99.4 | PTGIS | 15115769
MAR01310 | 6-oxo-prostaglandin F1alpha ⇌ H2O + prostaglandin I2 | endoplasmic reticulum | - | - | 10534257
MAR01313 | prostaglandin H2 → thromboxane A2 | endoplasmic reticulum | 5.3.99.5 | TBXAS1 | 7925341, 11465543
MAR01315 | H2O + thromboxane A2 ⇌ thromboxane B2 | endoplasmic reticulum | - | - | -
NAD Dependent 11-Hydroxythromboxane B2 Dehydrogenase | 11-dehydro-thromboxane B2 + H+ + NADH ⇌ NAD+ + thromboxane B2 | cytosol | - | - | -
MAR01319 | 6-oxo-prostaglandin E1 + H+ + NADH ⇌ 6-oxo-prostaglandin F1alpha + NAD+ | cytosol | - | - | -
MAR01318 | 6-oxo-prostaglandin F1alpha → H2O + prostaglandin I2 | cytosol | - | - | - Closed in the default model.
MAR01320 | 6-oxo-prostaglandin F1alpha + 2 H+ + 2 NADH ⇌ H2O + 2 NAD+ + prostaglandin F1alpha | cytosol | - | - | -
MAR01321 | H2O + prostaglandin A2 ⇌ prostaglandin E2 | cytosol | 4.2.1.- | RPP14 or SCARF2 | 10200320, 234423
MAR01324 | H2O + prostaglandin B2 ⇌ prostaglandin E2 | cytosol | - | - | 11447235
MAR01341 | H2O + prostaglandin-PGE2-glyceryl ester ⇌ glycerol + H+ + prostaglandin E2 | cytosol | 3.1.-.- | - | 11447235
MAR01342 | H2O + prostaglandin-PGE2-1-glyceryl ester ⇌ glycerol + H+ + prostaglandin E2 | cytosol | 3.1.-.- | - | 11447235
MAR01343 | H2O + prostaglandin-PGE2-3-glyceryl ester ⇌ glycerol + H+ + prostaglandin E2 | cytosol | 3.1.-.- | - | 11447235
MAR01347 | 2-arachidonoylglycerol + H2O ⇌ arachidonate + glycerol + H+ | cytosol | 3.5.1.99 | FAAH | 12023533, 11585048
MAR01346 | arachidonate + ethanolamine → anandamide + H2O | cytosol | 3.5.1.99 | FAAH | 11585048, 12023533, 12060782, 11585048
MAR01364 | arachidonate + O2- → 12-peroxy-(5Z,8Z,10E,14Z)-eicosatetraenoate + H+ | cytosol | - | - | 2123555 Closed in the default model.
MAR01365 | 12-peroxy-(5Z,8Z,10E,14Z)-eicosatetraenoate + ascorbate + O2 → 11,15-cyclo-12,14-cycloperoxy-8-hydroperoxy-(5Z,9E)-eicosadienoate + monodehydroascorbate | cytosol | - | - | 2123555
MAR01366 | 11,15-cyclo-12,14-cycloperoxy-8-hydroperoxy-(5Z,9E)-eicosadienoate + 4 H+ ⇌ 11,15-cyclo-8,12,14-trihydroxy-(5Z,9E)-eicosadienoic acid + H2O | cytosol | - | - | 2123555
MAR01322 | prostaglandin A2 → prostaglandin C2 | cytosol | 5.3.-.- | - | 234423 Closed in the default model.
MAR01323 | prostaglandin B2 → prostaglandin C2 | cytosol | 5.3.3.9 | - | 234423 Closed in the default model.
MAR01328 | 15-keto-prostaglandin F2alpha + H+ + NADH ⇌ NAD+ + prostaglandin F2alpha | cytosol | - | - | -
MAR01325 | NAD+ + prostaglandin F2alpha → H+ + NADH + prostaglandin H2 | cytosol | 1.1.1.188 | AKR1C3 | -
MAR01312 | prostaglandin H2 → prostaglandin E2 | cytosol | 5.3.99.3 | PTGES3 or PTGES2 or PTGES | 10922363 Closed in the default model.
MAR01330 | prostaglandin H2 → prostaglandin D2 | cytosol | 5.3.99.2 | PTGDS or HPGDS | -
MAR01329 | H+ + NADPH + prostaglandin D2 ⇌ NADP+ + prostaglandin F2alpha | cytosol | 1.1.1.188 | AKR1C3 | -
MAR01326 | NADP+ + prostaglandin F2alpha → H+ + NADPH + prostaglandin H2 | cytosol | 1.1.1.188 | AKR1C3 | 12543809, 7948008
MAR01339 | 12(S)-HHT + H+ + malonic-dialdehyde ⇌ prostaglandin H2 | cytosol | 5.3.99.5 | TBXAS1 | 6812567, 6440597, 11097184, 6440597
MAR01327 | NADP+ + prostaglandin F2alpha → H+ + NADPH + prostaglandin E2 | cytosol | 1.1.1.184, 1.1.1.189 | DHRS4 or CBR1 or CBR3 or AKR1C3 | -
MAR01332 | H2O + prostaglandin J2 ⇌ prostaglandin D2 | cytosol | - | - | 9755286, 10200320, 10200320, 11786541, 8521498, 8521498, 11786541
MAR01334 | 15-deoxy-PGD2 + H2O ⇌ prostaglandin D2 | cytosol | - | - | 8521498, 11786541
MAR01336 | 15-dehydro-prostaglandin D2 + H+ + NADPH ⇌ NADP+ + prostaglandin D2 | cytosol | - | - | -
MAR01338 | 15-deoxy-delta-12,14-PGD2 + H2O ⇌ prostaglandin D2 | cytosol | - | - | -
MAR01383 | 9-deoxy-delta12-PGD2 + H2O ⇌ 2 H+ + prostaglandin D2 | cytosol | - | - | 9755286
MAR01333 | H2O + prostaglandin J2 ⇌ prostaglandin D2 | endoplasmic reticulum | - | - | 9755286, 10200320, 10200320, 11786541, 8521498, 8521498, 11786541
MAR01335 | delta-12-prostaglandin J2 + H2O → prostaglandin D2 | endoplasmic reticulum | - | - | 9755286 Closed in the default model.
MAR01337 | 13,14-dihydro-15-keto-PGD2 ⇌ 15-dehydro-prostaglandin D2 + 2 H+ | cytosol | - | - | -
MAR01344 | 15-oxo-prostaglandin E2-glyceryl ester + H+ + NADPH ⇌ NADP+ + prostaglandin-PGE2-glyceryl ester | cytosol | 1.1.1.141 | HPGD | -
MAR01345 | H2O + prostaglandin-PGB2-glyceryl ester ⇌ prostaglandin-PGE2-glyceryl ester | cytosol | - | - | 11447235
MAR01350 | 2-arachidonoylglycerol + O2 → 12-hydroperoxyeicosatetraenoate-glyceryl-ester | cytosol | 1.14.99.1 | PTGS2 or PTGS1 | 12244105
MAR01370 | GSH + prostaglandin A2 ⇌ S-(PGA2)-glutathione | cytosol | 2.5.1.18 | MGST1 or GSTO2 or GSTP1 or MGST2 or GSTT2 or GSTZ1 or GSTT2B or GSTM1 or GSTM5 or GSTM3 or MGST3 or PTGES or GSTO1 or HPGDS or GSTM4 or GSTA4 or GSTA3 or GSTA5 or GSTK1 or GSTM2 or GSTA1 or GSTA2 | 9755286
MAR01374 | 15-deoxy-delta-12,14-PGJ2 + H2O ⇌ delta-12-prostaglandin J2 | cytosol | - | - | -
MAR01373 | delta-12-prostaglandin J2 ⇌ prostaglandin J2 | cytosol | - | - | -
MAR01367 | GSH + prostaglandin J2 ⇌ S-(PGJ2)-glutathione | cytosol | 1.1.1.188, 2.5.1.18 | MGST1 or GSTO2 or GSTP1 or MGST2 or GSTT2 or GSTZ1 or GSTT2B or GSTM1 or GSTM5 or GSTM3 or MGST3 or PTGES or GSTO1 or HPGDS or GSTM4 or GSTA4 or GSTA3 or GSTA5 or AKR1C3 or GSTK1 or GSTM2 or GSTA1 or GSTA2 | 9755286, 9755286
MAR01375 | 15-deoxy-prostaglandin J2 + H2O ⇌ prostaglandin J2 | cytosol | - | - | 10200320, 8521498, 11786541
MAR01379 | delta-12-prostaglandin J2 + GSH ⇌ S-(9-deoxy-delta9,12-PGD2)-glutathione | cytosol | 2.5.1.18 | MGST1 or GSTO2 or GSTP1 or MGST2 or GSTT2 or GSTZ1 or GSTT2B or GSTM1 or GSTM5 or GSTM3 or MGST3 or PTGES or GSTO1 or HPGDS or GSTM4 or GSTA4 or GSTA3 or GSTA5 or GSTK1 or GSTM2 or GSTA1 or GSTA2 | 9755286
MAR01382 | H+ + NADPH + S-(9-deoxy-delta9,12-PGD2)-glutathione ⇌ NADP+ + S-(11-OH-9-deoxy-delta9,12-PGD2)-glutathione | cytosol | 1.1.1.188 | AKR1C3 | 9755286
MAR01376 | 15-deoxy-prostaglandin J2 + H2O → delta-12-prostaglandin J2 | cytosol | - | - | 11786541, 8521498, 11786541, 8521498 Closed in the default model.
MAR01384 | 9-deoxy-delta12-PGD2 + GSH ⇌ S-(9-deoxy-delta12-PGD2)-glutathione | cytosol | 2.5.1.18 | MGST1 or GSTO2 or GSTP1 or MGST2 or GSTT2 or GSTZ1 or GSTT2B or GSTM1 or GSTM5 or GSTM3 or MGST3 or PTGES or GSTO1 or HPGDS or GSTM4 or GSTA4 or GSTA3 or GSTA5 or GSTK1 or GSTM2 or GSTA1 or GSTA2 | 9755286
MAR01387 | H+ + NADPH + S-(9-deoxy-delta12-PGD2)-glutathione ⇌ NADP+ + S-(11-hydroxy-9-deoxy-delta12-PGD2)-glutathione | cytosol | 1.1.1.188 | AKR1C3 | 9755286
MAR01388 | dihomo-gamma-linolenate + O2 → 15-HpETrE | cytosol | 1.13.11.33 | ALOX15 or ALOX15B | -
MAR01389 | 15(S)-HETrE + H2O ⇌ 15-HpETrE + 2 H+ | cytosol | - | - | 10617998, 1329675
MAR01390 | dihomo-gamma-linolenate + 2 O2 → prostaglandin G1 | cytosol | 1.14.99.1 | PTGS2 or PTGS1 | 9115911, 9732298 Closed in the default model.
MAR01391 | dihomo-gamma-linolenate + 2 O2 → prostaglandin G1 | endoplasmic reticulum | 1.14.99.1 | PTGS2 or PTGS1 | 9115911, 9732298
MAR01393 | 2 H+ + prostaglandin G1 ⇌ H2O + prostaglandin H1 | endoplasmic reticulum | 1.14.99.1 | PTGS2 or PTGS1 | -
MAR01395 | H2O + prostaglandin A1 ⇌ prostaglandin E1 | cytosol | 4.2.1.- | RPP14 or SCARF2 | 234423
MAR01394 | prostaglandin E1 → prostaglandin H1 | cytosol | 5.3.99.3 | PTGES3 or PTGES2 or PTGES | 9732298, 9115911 Closed in the default model.
MAR01398 | GSH + prostaglandin A1 ⇌ S-(PGA1)-glutathione | cytosol | 2.5.1.18 | MGST1 or GSTO2 or GSTP1 or MGST2 or GSTT2 or GSTZ1 or GSTT2B or GSTM1 or GSTM5 or GSTM3 or MGST3 or PTGES or GSTO1 or HPGDS or GSTM4 or GSTA4 or GSTA3 or GSTA5 or GSTK1 or GSTM2 or GSTA1 or GSTA2 | 9755286
MAR01401 | prostaglandin A1 → prostaglandin C1 | cytosol | 5.3.3.9 | - | 234423 Closed in the default model.
MAR01402 | prostaglandin B1 → prostaglandin C1 | cytosol | 5.3.3.9 | - | 234423 Closed in the default model.

Genes: PTGS2, PTGS1, PTGIS, PTGES3, PTGES2, PTGES, TBXAS1, RPP14, SCARF2, AKR1C3, DHRS4, CBR1, CBR3, PTGDS, HPGDS, HPGD, FAAH, MGST1, GSTO2, GSTP1, MGST2, GSTT2, GSTZ1, GSTT2B, GSTM1, GSTM5, GSTM3, MGST3, GSTO1, GSTM4, GSTA4, GSTA3, GSTA5, GSTK1, GSTM2, GSTA1, GSTA2, ALOX15, ALOX15B